Transport, Inner Membrane in Mycoplasma wenyonii str. Massachusetts
Subsystem of KBase model GCF_000277795.1, a genome-scale metabolic model of Mycoplasma wenyonii str. Massachusetts. It holds 15 reactions and 7 genes.
The model file names no subsystems; reactions are grouped by the subsystem or pathway that their identifiers have in BiGG, VMH, KEGG or MetaCyc, so a group may be only a fragment of its pathway.

1. D-glucosamine transport via PEP:Pyr PTS
   Phosphoenolpyruvate [cytosol] + GLUM [extracellular space] ⇌ Pyruvate [cytosol] + D-Glucosamine phosphate [cytosol]
   Genes: WEN_RS02085 and WEN_RS00385

2. D-fructose transport via PEP:Pyr PTS
   Phosphoenolpyruvate [cytosol] + D-Fructose [extracellular space] ⇌ Pyruvate [cytosol] + D-fructose-1-phosphate [cytosol]
   Genes: WEN_RS02085 and WEN_RS00385

3. mannitol transport via PEP:Pyr PTS
   Phosphoenolpyruvate [cytosol] + D-Mannitol [extracellular space] ⇌ Pyruvate [cytosol] + D-mannitol-1-phosphate [cytosol]
   Genes: WEN_RS02085 and WEN_RS00385

4. maltose transport via PEP:Pyr PTS
   Phosphoenolpyruvate [cytosol] + Maltose [extracellular space] ⇌ Pyruvate [cytosol] + maltose-6-phosphate [cytosol]
   Genes: WEN_RS02085 and WEN_RS00385

5. sucrose transport via PEP:Pyr PTS
   Phosphoenolpyruvate [cytosol] + Sucrose [extracellular space] ⇌ Pyruvate [cytosol] + 6-Phosphosucrose [cytosol]
   Genes: WEN_RS02085 and WEN_RS00385

6. Galactitol transport via PEP:Pyr PTS
   Phosphoenolpyruvate [cytosol] + Dulcose [extracellular space] ⇌ Pyruvate [cytosol] + Galactitol 1-phosphate [cytosol]
   Genes: WEN_RS02085 and WEN_RS00385

7. N-Acetyl-D-glucosamine transport via PEP:Pyr PTS
   Phosphoenolpyruvate [cytosol] + N-Acetyl-D-glucosamine [extracellular space] ⇌ Pyruvate [cytosol] + N-Acetyl-D-glucosamine 6-phosphate [cytosol]
   Genes: WEN_RS02085 and WEN_RS00385

8. arbutin transport via PEP:Pyr PTS
   Phosphoenolpyruvate [cytosol] + Ursin [extracellular space] ⇌ Pyruvate [cytosol] + Arbutin-6P [cytosol]
   Genes: WEN_RS02085 and WEN_RS00385

9. D-sorbitol transport via PEP:Pyr PTS
   Phosphoenolpyruvate [cytosol] + Sorbitol [extracellular space] ⇌ Pyruvate [cytosol] + Sorbitol 6-phosphate [cytosol]
   Genes: WEN_RS02085 and WEN_RS00385

10. D-mannose transport via PEP:Pyr PTS
   Phosphoenolpyruvate [cytosol] + D-Mannose [extracellular space] ⇌ Pyruvate [cytosol] + D-mannose-6-phosphate [cytosol]
   Genes: WEN_RS02085 and WEN_RS00385

11. D-glucose transport via PEP:Pyr PTS
   D-Glucose [extracellular space] + Phosphoenolpyruvate [cytosol] ⇌ Pyruvate [cytosol] + D-glucose-6-phosphate [cytosol]
   Genes: (WEN_RS03400 and WEN_RS00050) or (WEN_RS00385 and WEN_RS02085 and WEN_RS03400 and WEN_RS00050)

12. trehalose transport via PEP:Pyr PTS
   Phosphoenolpyruvate [cytosol] + TRHL [extracellular space] ⇌ Pyruvate [cytosol] + Trehalose 6-phosphate [cytosol]
   Genes: WEN_RS02085 and WEN_RS00385

13. spermidine transport via ABC system, EC 3.6.3.31
   H2O [cytosol] + ATP [cytosol] + Spermidine [extracellular space] → ADP [cytosol] + Phosphate [cytosol] + H+ [cytosol] + Spermidine [cytosol]
   Genes: WEN_RS01025 and WEN_RS01035 and WEN_RS01030

14. putrescine transport via ABC system, EC 3.6.3.31
   H2O [cytosol] + ATP [cytosol] + Putrescine [extracellular space] → ADP [cytosol] + Phosphate [cytosol] + H+ [cytosol] + Putrescine [cytosol]
   Genes: WEN_RS01025 and WEN_RS01035 and WEN_RS01030

15. manganese transport in via proton symport, EC 2.A.55.-.-
   Mn2+ [extracellular space] + H+ [extracellular space] → Mn2+ [cytosol] + H+ [cytosol]